Cardiolipin Biosynthesis CL(14:1(9Z)/16:1(11Z)/20:1(11Z)/22:1(9Z)) (SMP0010315, PW011173)

Organism: Saccharomyces cerevisiae
Category: Metabolite Pathway / Metabolic

Description:
The biosynthesis of cardiolipin (CL) begins in the endoplasmic reticulum. Glycerone phosphate interacts with an NADPH resulting in the release of NADP and glycerol 3-phosphate. Glycerol 3-phosphate reacts with glycerol-3-phosphate O-acyltransferase resulting in the release of 1-acyl-sn-glycerol 3-phosphate (lysophosphatidic acid or LysoPA). The resulting compound reacts with an acyl-CoA via lysophosphatidate acyltransferase, resulting in the release of a phosphatidic acid (PA or 1,2-diacyl-sn-glycerol 3-phosphate). Phosphatidic acid is transported to the mitochondrial outer membrane. Once in, it gets transported into the mitochondrial inner membrane. The phosphatidic acid reacts with cytidine triphosphate through a phosphatidate cytidyltransferase resulting in the release of a CDP-diacylglycerol (CDP-DG). The resulting compound reacts with a glycerol 3-phosphate through a CDP-diacylglycerol-glycerol-3-phosphate 3-phosphatidyltransferase resulting in the release of cytidine monophosphate and phosphatidylglycerophosphate (PGP). PGP reacts with phosphatidylglycerophosphatase GEP4 resulting in the release of phosphatidylglycerol (PG). PG reacts with a CDP-DG through a cardiolipin synthase resulting in the release of CL and cytidine monophosphate. Cardiolipin remodelling begins with the removal of an acyl chain to form 1-monolysocardiolipin (1-MLCL) via the lipase Cld1p. This is followed by the enzyme Taz1p transferring an acyl chain from a phospholipid (e.g. phosphatidylcholine) to reform cardiolipin.

Proteins:
Glycerol-3-phosphate O-acyltransferase 2 (GPT2, P36148); Glycerol-3-phosphate O-acyltransferase 1 (SCT1, P32784); acyl-CoA:lyso-phospholipid acyltransferase (ALE1, Q08548); Probable 1-acyl-sn-glycerol-3-phosphate acyltransferase (SLC1, P33333); Lipase 4 (TGL4, P36165); Lysophosphatidic acid:oleoyl-CoA acyltransferase 1 (LOA1, Q06508); Lipase 5 (TGL5, Q12043); CDP-diacylglycerol--glycerol-3-phosphate 3-phosphatidyltransferase (PGS1, P25578); Phosphatidate cytidylyltransferase, mitochondrial (TAM41, P53230); Phosphatidylglycerophosphatase GEP4, mitochondrial (GEP4, P38812); Protein UPS1, mitochondrial (UPS1, Q05776); Mitochondrial distribution and morphology protein 34 (MDM34, P53083); Phosphatidate cytidylyltransferase (CDS1, P38221); Mitochondrial distribution and morphology protein 35 (MDM35, O60200); Maintenance of mitochondrial morphology protein 1 (MMM1, P41800); Mitochondrial distribution and morphology protein 10 (MDM10, P18409); Mitochondrial distribution and morphology protein 12 (MDM12, Q92328); Cardiolipin synthase (CMP-forming) (CRD1, Q07560); lipase Cldp1 (CENPK1137D_3078, N1P9W4); transacylase Taz1p (CENPK1137D_1833, N1NWI7)

Metabolites:
(2E)-Hexadecenoyl-CoA; 1-MLCL(0:0/16:0/16:0/16:0); 1-palmitoylglycerol 3-phosphate; 2-MLCL(16:0/16:0/16:0/0:0); CDP-DG(14:1(9Z)/16:1(11Z)); CDP-DG(20:1(11Z)/22:1(9Z)); CL(14:1(9Z)/16:1(11Z)/20:1(11Z)/22:1(9Z)); Coenzyme A; Cytidine monophosphate; Cytidine triphosphate; Glycerol 3-phosphate; Glycerone phosphate; Hydrogen Ion; NADP; NADPH; PA(14:1(9Z)/16:1(11Z)); PG(14:1(9Z)/16:1(11Z)); PGP(14:1(9Z)/16:1(11Z)); Palmityl-CoA; Phosphate; Pyrophosphate; Water

Steps:
1. Hydrogen Ion + Glycerone phosphate + NADPH => NADP + Glycerol 3-phosphate
2. (2E)-Hexadecenoyl-CoA + Glycerol 3-phosphate => Coenzyme A + 1-palmitoylglycerol 3-phosphate; enzyme: Glycerol-3-phosphate O-acyltransferase (GPT2, SCT1)
3. Palmityl-CoA + 1-palmitoylglycerol 3-phosphate => Coenzyme A + PA(14:1(9Z)/16:1(11Z)); enzyme: oleoyl-CoA: lysophosphatidate acyltransferase (LOA1, ALE1, TGL4, SLC1, TGL5)
4. Transport: PA(14:1(9Z)/16:1(11Z)) [Mitochondrial Outer Membrane] => PA(14:1(9Z)/16:1(11Z)) [Inner Membrane]; transporter: Ups1/Mdm35p heterodimer (UPS1, MDM35)
5. Transport: PA(14:1(9Z)/16:1(11Z)) [Endoplasmic Reticulum] => PA(14:1(9Z)/16:1(11Z)) [Mitochondrial Outer Membrane]; transporter: ERMES COMPLEX (MMM1, MDM12, MDM10, MDM34)
6. Cytidine triphosphate + Hydrogen Ion + PA(14:1(9Z)/16:1(11Z)) => Pyrophosphate + CDP-DG(14:1(9Z)/16:1(11Z)); enzyme: Phosphatidate cytidylyltransferase (CDS1, TAM41); EC 2.7.7.41
7. CDP-DG(14:1(9Z)/16:1(11Z)) + Glycerol 3-phosphate => Cytidine monophosphate + Hydrogen Ion + PGP(14:1(9Z)/16:1(11Z)); enzyme: CDP-diacylglycerol--glycerol-3-phosphate 3-phosphatidyltransferase (PGS1); EC 2.7.8.5
8. Water + PGP(14:1(9Z)/16:1(11Z)) => PG(14:1(9Z)/16:1(11Z)) + Phosphate; enzyme: Phosphatidylglycerophosphatase GEP4, mitochondrial (GEP4); EC 3.1.3.27
9. PG(14:1(9Z)/16:1(11Z)) + CDP-DG(20:1(11Z)/22:1(9Z)) => Cytidine monophosphate + Hydrogen Ion + CL(14:1(9Z)/16:1(11Z)/20:1(11Z)/22:1(9Z)); enzyme: Cardiolipin synthase (CMP-forming) (CRD1); EC 2.7.8.41
10. CL(14:1(9Z)/16:1(11Z)/20:1(11Z)/22:1(9Z)) => CL(14:1(9Z)/16:1(11Z)/20:1(11Z)/22:1(9Z)) (the change is not specified)
11. CL(14:1(9Z)/16:1(11Z)/20:1(11Z)/22:1(9Z)) => 1-MLCL(0:0/16:0/16:0/16:0); enzyme: lipase Cldp1 (CENPK1137D_3078)
12. 1-MLCL(0:0/16:0/16:0/16:0) => 2-MLCL(16:0/16:0/16:0/0:0)
13. 2-MLCL(16:0/16:0/16:0/0:0) => 2-MLCL(16:0/16:0/16:0/0:0) (the change is not specified)
14. 2-MLCL(16:0/16:0/16:0/0:0) => CL(14:1(9Z)/16:1(11Z)/20:1(11Z)/22:1(9Z)); enzyme: transacylase Taz1p (CENPK1137D_1833)

References:
PMID 8196651, PMID 7961476, PMID 15210723, PMID 7476212, PMID 8789261, PMID 9169874, PMID 11544256, PMID 8196765, PMID 24374639, PMID 7608137, PMID 1332308, PMID 8972579, PMID 8203164